Listeria_monocytogenes_EGD-e_SEED_model (yw595/SEED): Glutamine, Glutamate, Aspartate and Asparagine Biosynthesis
Organism: Listeria monocytogenes EGD
6 reactions and 9 genes.

1. L-aspartate:L-glutamine amido-ligase (AMP-forming), EC 6.3.5.4
   H2O + ATP + L-Aspartate + L-Glutamine -> PPi + AMP + L-Glutamate + L-Asparagine  (cytosol)
   Genes: peg.1655

2. L-Glutamate:NADP+ oxidoreductase (transaminating), EC 1.4.1.13
   NADP + 2 L-Glutamate <-> NADPH + 2-Oxoglutarate + L-Glutamine + H+  (cytosol)
   Genes: peg.1725 and peg.1726

3. L-Aspartate:2-oxoglutarate aminotransferase, EC 2.6.1.1
   2-Oxoglutarate + L-Aspartate <-> L-Glutamate + Oxaloacetate  (cytosol)
   Genes: (peg.1888) or (peg.2091) or (peg.2243)

4. L-Glutamate:ammonia ligase (ADP-forming), EC 6.3.1.2
   ATP + NH3 + L-Glutamate -> ADP + Phosphate + L-Glutamine + H+  (cytosol)
   Genes: peg.1291

5. L-Glutamate racemase, EC 5.1.1.3
   L-Glutamate <-> D-Glutamate  (cytosol)
   Genes: peg.1229

6. L-Asparagine amidohydrolase, EC 3.5.1.38
   H2O + L-Asparagine -> NH3 + L-Aspartate  (cytosol)
   Genes: peg.1931